De Novo Triacylglycerol Biosynthesis TG(16:1(9Z)/20:3(8Z,11Z,14Z)/20:3(8Z,11Z,14Z)) (SMP0085939, PW086958)

Organism: Caenorhabditis elegans
Category: Metabolic

Description:
A triglyceride (TG, triacylglycerol, TAG, or triacylglyceride) is an ester derived from glycerol and three fatty acids. Triglycerides are the main constituents of body fat in humans and other animals, as well as vegetable fat (Wikipedia). De novo biosynthesis of triglycerides is also known as the phosphatidic acid pathway. All membrane-localized enzymes are coloured dark green in the image. First, dihydroxyacetone phosphate (or glycerone phosphate) from glycolysis is used by the cytoplasmic enzyme glycerol-3-phosphate dehydrogenase [NAD(+)] to synthesize sn-glycerol 3-phosphate. Second, the mitochondrial outer membrane enzyme glycerol-3-phosphate acyltransferase esterifies an acyl-group to the sn-1 position of sn-glycerol 3-phosphate to form 1-acyl-sn-glycerol 3-phosphate (lysophosphatidic acid or LPA). The next three steps are localized to the endoplasmic reticulum membrane. The enzyme 1-acyl-sn-glycerol-3-phosphate acyltransferase converts LPA into phosphatidic acid (1,2-diacyl-sn-glycerol 3-phosphate) by esterifying an acyl-group to the sn-2 position of the glycerol backbone. Next, phosphatidate phosphatase catalyzes the conversion of phosphatidic acid into diacylglycerol. Last, the enzyme diacylglycerol O-acyltransferase synthesizes triacylglycerol from diacylglycerol and a fatty acyl-CoA.

Reactions and transport:
1. NADH + Dihydroxyacetone phosphate + Hydrogen Ion => NAD + Glycerol 3-phosphate; enzyme: Glycerol-3-phosphate dehydrogenase [NAD(+)], cytoplasmic (gpdh-2)
2. Palmitoleyl-CoA + Glycerol 3-phosphate => Coenzyme A + LPA(16:1(9Z)/0:0); enzyme: Probable glycerol-3-phosphate acyltransferase, mitochondrial (acl-6)
3. Transport: LPA(16:1(9Z)/0:0) [Mitochondrial Outer Membrane] => LPA(16:1(9Z)/0:0) [Endoplasmic Reticulum Membrane]
4. LPA(16:1(9Z)/0:0) + Dihomo-gamma-Linolenoyl-CoA => Coenzyme A + PA(16:1(9Z)/20:3(8Z,11Z,14Z)); enzyme: Putative 1-acyl-sn-glycerol-3-phosphate acyltransferase acl-1 (acl-1)
5. Water + PA(16:1(9Z)/20:3(8Z,11Z,14Z)) => Phosphate + DG(16:1(9Z)/20:3(8Z,11Z,14Z)/0:0); enzyme: LiPIN (Mammalian lipodystrophy associated) homolog (lpin-1)
6. Dihomo-gamma-Linolenoyl-CoA + DG(16:1(9Z)/20:3(8Z,11Z,14Z)/0:0) => Coenzyme A + TG(16:1(9Z)/20:3(8Z,11Z,14Z)/20:3(8Z,11Z,14Z)); enzyme: O-acyltransferase (mboa-2)

Linked pathways:
Glycolysis via Dihydroxyacetone phosphate

Proteins:
Probable glycerol-3-phosphate dehydrogenase 2 (gpdh-2, P34517); O-acyltransferase (mboa-2, Q9NCE1); LiPIN (Mammalian lipodystrophy associated) homolog (lpin-1, Q9XXT5); Putative 1-acyl-sn-glycerol-3-phosphate acyltransferase acl-1 (acl-1, Q93841); Probable glycerol-3-phosphate acyltransferase, mitochondrial (acl-6, Q22949)

Metabolites:
Coenzyme A; DG(16:1(9Z)/20:3(8Z,11Z,14Z)/0:0); Dihomo-gamma-Linolenoyl-CoA; Dihydroxyacetone phosphate; Glycerol 3-phosphate; Hydrogen Ion; LPA(16:1(9Z)/0:0); NAD; NADH; PA(16:1(9Z)/20:3(8Z,11Z,14Z)); Palmitoleyl-CoA; Phosphate; TG(16:1(9Z)/20:3(8Z,11Z,14Z)/20:3(8Z,11Z,14Z)); Water

References:
PMID 8944226, PMID 28978773, PMID 26121959